# Mycolic acid biosynthesis - Brucella suis bv. 3
KEGG pathway bsz00074
Organism: Brucella suis bv. 3 (Prokaryotes > Bacteria > Alphaproteobacteria > Brucella)
The steps and any description are KEGG's general ones. This genome's genes are matched to them by orthology.
Class: Metabolism > Lipid metabolism

Mycolic acids are alpha-alkyl, beta-hydroxy long-chain fatty acids, which are essential components of the cell walls of mycobacteria and related bacteria such as Nocardia and Rhodococcus. The structures of mycolic acids are composed of a meromycolic chain and an alpha-branch. Functional groups and carbon chain lengths vary depending on the genus, species and strain levels of bacteria. Corynebacteria also synthesize mycolic acids, called corynomycolic acids, which are shorter and less modified than mycobacterial mycolic acids. In mycobacteria, the biosynthetic pathway starts with de novo synthesis and elongation of fatty acids by FAS I and FAS II, respectively. FAS II products undergo further elongation, desaturation and modification to produce meromycolic acids, while carboxylation of very-long-chain acyl-CoA further elongated by FAS I yields carboxyacyl-CoA (alpha-branch). Mycolic beta-ketoester formed by condensation of the activated meromycolic chain and the carboxylated acyl chain, upon reduction, leads to the mature mycolate, TMM (trehalose monomycolate). Mycolyltransferase (Ag85) then catalyzes the transfer of a mycolate from TMM to the cell wall arabinogalactan and to other TMMs to form mAGP and TDM (trehalose dimycolate), respectively.

Reactions
* Malonyl-CoA + Acyl-carrier protein => Malonyl-[acyl-carrier protein]. Malonyl-CoA + Acyl-carrier protein <=> CoA + Malonyl-[acyl-carrier protein] (R01626, EC 2.3.1.39). Catalysed by [acyl-carrier-protein] S-malonyltransferase: fabD (DK67_1386).
* Apo-[acyl-carrier protein] => Acyl-carrier protein. CoA + Apo-[acyl-carrier protein] <=> Adenosine 3',5'-bisphosphate + Acyl-carrier protein (R01625, EC 2.7.8.7). Catalysed by holo-[acyl-carrier protein] synthase: acpS (DK67_1577); enterobactin synthetase component D / holo-[acyl-carrier protein] synthase: DK67_2046.

Other genes on the map
* acpP (DK67_1388): acyl carrier protein [K02078]
